Cardiolipin Biosynthesis CL(18:4(6Z,9Z,12Z,15Z)/18:1(9Z)/16:0/20:3(11Z,14Z,17Z)) (SMP0297745)

Organism: Mus musculus
Category: Metabolite Pathway / Metabolic

Summary
Cardiolipin (CL) is an important component of the inner mitochondrial membrane where it constitutes about 20% of the total lipid composition. It is essential for the optimal function of numerous enzymes that are involved in mitochondrial energy metabolism (Wikipedia). Cardiolipin biosynthesis occurs mainly in the mitochondria, but there also exists an alternative synthesis route for CDP-diacylglycerol that takes place in the endoplasmic reticulum. This second route may supplement this pathway. All membrane-localized enzymes are coloured dark green in the image. First, dihydroxyacetone phosphate (or glycerone phosphate) from glycolysis is used by the cytosolic enzyme glycerol-3-phosphate dehydrogenase [NAD(+)] to synthesize sn-glycerol 3-phosphate. Second, the mitochondrial outer membrane enzyme glycerol-3-phosphate acyltransferase esterifies an acyl-group to the sn-1 position of sn-glycerol 3-phosphate to form 1-acyl-sn-glycerol 3-phosphate (lysophosphatidic acid or LPA). Third, the enzyme 1-acyl-sn-glycerol-3-phosphate acyltransferase converts LPA into phosphatidic acid (PA or 1,2-diacyl-sn-glycerol 3-phosphate) by esterifying an acyl-group to the sn-2 position of the glycerol backbone. PA is then transferred to the inner mitochondrial membrane to continue cardiolipin synthesis. Fourth, magnesium-dependent phosphatidate cytidylyltransferase catalyzes the conversion of PA into CDP-diacylglycerol. Fifth, CDP-diacylglycerol--glycerol-3-phosphate 3-phosphatidyltransferase synthesizes phosphatidylglycerophosphate (PGP). Sixth, phosphatidylglycerophosphatase and protein-tyrosine phosphatase dephosphorylates PGP to form phosphatidylglycerol (PG). Last, cardiolipin synthase catalyzes the synthesis of cardiolipin by transferring a phosphatidyl group from a second CDP-diacylglycerol to PG. It requires a divalent metal cation cofactor.

Proteins
Glycerol-3-phosphate dehydrogenase [NAD(+)], cytoplasmic (Gpd1, P13707); Glycerol-3-phosphate dehydrogenase [NAD(+)], cytoplasmic (Gpd1, Q5DTS5); 1-Acyl-sn-glycerol-3-phosphate acyltransferase epsilon (Agpat5, Q9D1E8); 1-acyl-sn-glycerol-3-phosphate acyltransferase epsilon (Agpat5, Q8CGN6); Phosphatidate cytidylyltransferase 2 (Cds2, Q99L43); Phosphatidate cytidylyltransferase 2 (Cds2, Q6NSU1); CDP-diacylglycerol--glycerol-3-phosphate 3-phosphatidyltransferase, mitochondrial (Pgs1, Q8BHF7); CDP-diacylglycerol--glycerol-3-phosphate 3-phosphatidyltransferase, mitochondrial (Pgs1, Q8R4R7); Phosphatidylglycerophosphatase and protein-tyrosine phosphatase 1 (Ptpmt1, Q66GT5); Phosphatidylglycerophosphatase and protein-tyrosine phosphatase 1 (Ptpmt1, Q9D622); Glycerol-3-phosphate acyltransferase; Cardiolipin synthase

Genes in the diagram
Gpam, Crls1

Metabolites
Coenzyme A; Cytidine monophosphate; Cytidine triphosphate; Dihydroxyacetone phosphate; Glycerol 3-phosphate; Hydrogen Ion; LysoPA(18:4(6Z,9Z,12Z,15Z)/0:0); NAD; NADH; Oleoyl-CoA; PA(18:4(6Z,9Z,12Z,15Z)/18:1(9Z)); PG(16:0/16:0); Phosphate; Pyrophosphate; Stearidonoyl-CoA; Water

Reactions among these elements
1. Dihydroxyacetone phosphate + NADH => Glycerol 3-phosphate + NAD; enzyme: Glycerol-3-phosphate dehydrogenase [NAD(+)], cytoplasmic (Gpd1)
2. Stearidonoyl-CoA + Glycerol 3-phosphate => Coenzyme A + LysoPA(18:4(6Z,9Z,12Z,15Z)/0:0); enzyme: Glycerol-3-phosphate acyltransferase (Gpam)

References
PMID 3027100, PMID 3755721, PMID 3015943, PMID 1721057, PMID 16682971, PMID 16141072